Citrate cycle (TCA cycle) in an organism or community that the file does not name
Subsystem of 536231.5.PATRIC.KEGGprot.bhi (csbl/cdifficile_diet_interactions), a genome-scale metabolic model of an organism or community that the file does not name. It holds 7 reactions and 13 genes.
The model file names no subsystems; reactions are grouped by the subsystem or pathway that their identifiers have in BiGG, VMH, KEGG or MetaCyc, so a group may be only a fragment of its pathway.
Gene identifiers with a prefix, such as cfm:BJL90_10205, appear to be sequence matches in KEGG and can belong to other species.

reaction | equation | compartment | EC | gene rule | PMID
rxn30643_c: Complex_II | Q + Succinate <-> Fumarate + QH2 | cytosol | 1.3.5.1 | cfm:BJL90_10205 or caba:SBC2_75270 or ddh:Desde_3673 | -
rxn33856_c: Fumarate Hydratase | L-Malate <-> H2O + Fumarate | cytosol | 4.2.1.2 | rix:RO1_24630 or rix:RO1_24620 | -
rxn34204_c: Citrate Synthase | Acetyl-CoA + H2O + Oxaloacetate -> Citrate + CoA + H+ | cytosol | 2.3.3.1, 2.3.3.16, 2.3.3.3 | rix:RO1_33800 or rim:ROI_22460 or rix:RO1_15320 or rix:RO1_11370 or dde:Dde_0520 | -
rxn33231_c: Aconitate Hydratase | Citrate <-> H2O + cis-Aconitate | cytosol | 4.2.1.3, 4.2.1.4 | hyf:DTO96_101282 or rix:RO1_31860 | -
rxn34304_c: Aconitate Hydratase, Cytoplasmic, Putative / Citrate Hydro-Lyase/Aconitase, Putative | cis-Aconitate + H2O <-> Isocitrate | cytosol | 4.2.1.3 | hyf:DTO96_101282 or rix:RO1_31860 | -
rxn32171_c: Isocitrate:Nadp+ Oxidoreductase | Isocitrate + NADP <-> NADPH + H+ + Oxalosuccinate | cytosol | 1.1.1.42 | rim:ROI_22480 | -
rxn25051_c: IDH (ambiguous) | Oxalosuccinate + H+ -> CO2 + 2-Oxoglutarate | cytosol | 1.1.1.42, 4.1.1.- | rim:ROI_22480 | -